SRR9220450.asm1 (Gibbons-Lab/2021_microbiome_course_data): Purine and Pyrimidine Biosynthesis
Organism: an organism or community that the file does not name
31 reactions and 35 genes.
The model file names no subsystems; reactions are grouped by the subsystem or pathway that their identifiers have in BiGG, VMH, KEGG or MetaCyc, so a group may be only a fragment of its pathway.

reaction | equation | compartment | EC | gene rule | PMID
AIRC3: Phosphoribosylaminoimidazole carboxylase (mutase rxn) | 5-amino-1-(5-phospho-D-ribosyl)imidazole-4-carboxylate ⇌ 5-phosphoribosyl-5-carboxyaminoimidazole | cytosol | 5.4.99.18 | k141_18_23 | -
AIRSK: Aminoimidazole riboside kinase | Aminoimidazole-riboside + ATP → ADP + 5-amino-1-(5-phospho-D-ribosyl)imidazole + 3 H+ | cytosol | - | k141_124_98 | -
AIRC2: Phosphoribosylaminoimidazole carboxylase | 5-amino-1-(5-phospho-D-ribosyl)imidazole + ATP + Bicarbonate → 5-phosphoribosyl-5-carboxyaminoimidazole + ADP + H+ + Phosphate | cytosol | 6.3.4.18 | k141_18_24 | -
ASPCT: Aspartate carbamoyltransferase | L-Aspartate + Carbamoyl phosphate → N-Carbamoyl-L-aspartate + H+ + Phosphate | cytosol | 2.1.3.2 | k141_102_135 or k141_98_164 or (k141_102_135 and k141_102_136) | -
DHORTS: Dihydroorotase | (S)-Dihydroorotate + H2O ⇌ N-Carbamoyl-L-aspartate + H+ | cytosol | 3.5.2.3 | k141_102_135 or k141_102_62 or k141_18_34 or k141_92_35 | -
CTPS2: CTP synthase (glutamine) | ATP + L-Glutamine + H2O + UTP → ADP + CTP + L-Glutamate + 2 H+ + Phosphate | cytosol | 6.3.4.2 | k141_118_386 | -
DHORD2: Dihydoorotic acid dehydrogenase (quinone8) | (S)-Dihydroorotate + Ubiquinone-8 → Orotate + Ubiquinol-8 | cytosol | - | k141_25_70 | -
ORPT: Orotate phosphoribosyltransferase | Orotidine 5'-phosphate + Diphosphate ⇌ Orotate + 5-Phospho-alpha-D-ribose 1-diphosphate | cytosol | 2.4.2.10 | k141_30_46 | -
GLUPRT: Glutamine phosphoribosyldiphosphate amidotransferase | L-Glutamine + H2O + 5-Phospho-alpha-D-ribose 1-diphosphate → L-Glutamate + Diphosphate + 5-Phospho-beta-D-ribosylamine | cytosol | 2.4.2.14 | k141_124_62 | -
PRAGSr: Phosphoribosylglycinamide synthase | ATP + Glycine + 5-Phospho-beta-D-ribosylamine ⇌ ADP + N1-(5-Phospho-D-ribosyl)glycinamide + H+ + Phosphate | cytosol | 6.3.4.13 | k141_84_2 | -
GARFT: Phosphoribosylglycinamide formyltransferase | 10-Formyltetrahydrofolate + N1-(5-Phospho-D-ribosyl)glycinamide ⇌ N2-Formyl-N1-(5-phospho-D-ribosyl)glycinamide + H+ + 5,6,7,8-Tetrahydrofolate | cytosol | 2.1.2.2 | k141_124_234 or k141_60_120 or k141_84_2 | -
PRFGS: Phosphoribosylformylglycinamidine synthase | ATP + N2-Formyl-N1-(5-phospho-D-ribosyl)glycinamide + L-Glutamine + H2O → ADP + 2-(Formamido)-N1-(5-phospho-D-ribosyl)acetamidine + L-Glutamate + 2 H+ + Phosphate | cytosol | 6.3.5.3 | k141_124_295 | -
PRAIS: Phosphoribosylaminoimidazole synthase | ATP + 2-(Formamido)-N1-(5-phospho-D-ribosyl)acetamidine → ADP + 5-amino-1-(5-phospho-D-ribosyl)imidazole + H+ + Phosphate | cytosol | 6.3.3.1 | k141_124_233 or k141_84_2 | -
AICART: Phosphoribosylaminoimidazolecarboxamide formyltransferase | 10-Formyltetrahydrofolate + 5-Amino-1-(5-Phospho-D-ribosyl)imidazole-4-carboxamide ⇌ 5-Formamido-1-(5-phospho-D-ribosyl)imidazole-4-carboxamide + 5,6,7,8-Tetrahydrofolate | cytosol | 2.1.2.3 | k141_84_1 | -
IMPC: IMP cyclohydrolase | H2O + IMP ⇌ 5-Formamido-1-(5-phospho-D-ribosyl)imidazole-4-carboxamide | cytosol | 2.1.2.3, 3.5.4.10 | k141_84_1 | -
GART: GAR transformylase-T | ATP + Formate + N1-(5-Phospho-D-ribosyl)glycinamide → ADP + N2-Formyl-N1-(5-phospho-D-ribosyl)glycinamide + H+ + Phosphate | cytosol | 2.1.2.- | k141_124_234 or k141_60_120 | -
DHORD5: Dihydroorotic acid (menaquinone-8) | (S)-Dihydroorotate + Menaquinone 8 → Menaquinol 8 + Orotate | cytosol | - | k141_25_70 | -
DHORDi: Dihydoorotic acid dehydrogenase  irreversible | (S)-Dihydroorotate + O2 → Hydrogen peroxide + Orotate | cytosol | 1.3.99.11 | k141_25_70 or k141_96_105 | -
OMPDC: Orotidine-5'-phosphate decarboxylase | H+ + Orotidine 5'-phosphate → CO2 + UMP | cytosol | 4.1.1.23 | k141_30_46 or k141_34_117 | -
PRASCSi: Phosphoribosylaminoimidazolesuccinocarboxamide synthase | 5-amino-1-(5-phospho-D-ribosyl)imidazole-4-carboxylate + L-Aspartate + ATP → (S)-2-[5-Amino-1-(5-phospho-D-ribosyl)imidazole-4-carboxamido]succinate + ADP + H+ + Phosphate | cytosol | 6.3.2.6 | k141_124_210 | -
ADSL2r: Adenylosuccinate lyase | (S)-2-[5-Amino-1-(5-phospho-D-ribosyl)imidazole-4-carboxamido]succinate ⇌ 5-Amino-1-(5-Phospho-D-ribosyl)imidazole-4-carboxamide + Fumarate | cytosol | 4.3.2.2 | k141_92_105 | -
ADSL1r: Adenylsuccinate lyase | N6-(1,2-Dicarboxyethyl)-AMP ⇌ AMP + Fumarate | cytosol | 4.3.2.2 | k141_92_105 | -
DHORDfum: Fumarate dependent DHORD | (S)-Dihydroorotate + Fumarate → Orotate + Succinate | cytosol | 1.3.98.1 | k141_25_70 | -
PSURIK: Pseudouridine kinase | ATP + Pseudouridine → ADP + H+ + Pseudouridine 5 phosphate | cytosol | - | k141_96_86 | -
YUMPS: YUMP synthetase | Alpha-D-Ribose 5-phosphate + Uracil ⇌ H2O + Pseudouridine 5 phosphate | cytosol | - | k141_110_100 or k141_96_87 or k141_98_140 or (k141_16_3 and k141_34_103 and k141_96_68) | -
ADSS: Adenylosuccinate synthase | L-Aspartate + GTP + IMP → N6-(1,2-Dicarboxyethyl)-AMP + GDP + 2 H+ + Phosphate | cytosol | 6.3.4.4 | k141_109_171 | -
GK2: Guanylate kinase  GMPdATP | DATP + GMP ⇌ DADP + GDP | cytosol | 2.7.4.8 | k141_30_20 | -
GMPR: GMP reductase | GMP + 2 H+ + NADPH → IMP + NADP+ + Ammonium | cytosol | 1.7.1.7 | k141_98_96 | -
IMPD: IMP dehydrogenase | H2O + IMP + NAD+ → H+ + NADH + Xanthosine 5'-phosphate | cytosol | 1.1.1.205 | k141_124_243 | -
GMPS: GMP synthase | ATP + Ammonium + Xanthosine 5'-phosphate → AMP + GMP + 2 H+ + Diphosphate | cytosol | 6.3.5.2 | k141_124_242 | -
GMPS2: GMP synthase | ATP + L-Glutamine + H2O + Xanthosine 5'-phosphate → AMP + L-Glutamate + GMP + 2 H+ + Diphosphate | cytosol | 6.3.5.2 | k141_124_242 | -